# Streptomycin biosynthesis - Escherichia coli W
KEGG pathway ell00521
Organism: Escherichia coli W (Prokaryotes > Bacteria > Enterobacteria > Escherichia)
Derived from the reference map by orthology, which does not show that the pathway is active here.
Class: Metabolism > Biosynthesis of other secondary metabolites

Streptomycin is an aminocyclitol-aminoglycoside antibiotic produced by Streptomyces griseus. Streptomycin consists of aminocyclitol (streptidine), 6-deoxyhexose (streptose), and N-methyl-L-glucosamine moieties, which are formed by independent biosynthetic pathways. All of the moieties are derived from D-glucose. The streptidine moiety is synthesized via myo-inositol, which is then oxidized at C-1 and transaminated to give scyllo-inosamine. After phosphorylation, the compound is transamidinated by arginine. The same procedure is repeated at the C-3 position. The streptose moiety is made from D-glucose via a dTDP-glucose pathway. The exact biosynthetic route for the N-methyl-L-glucosamine moiety is unknown, though the biosynthetic gene cluster have been proposed.

## dTDP-L-Rha biosynthesis, Glc-1P => dTDP-L-Rha (module M00793, partly present)
Step 1: D-Glucose 1-phosphate => dTDP-glucose. dTTP + D-Glucose 1-phosphate <=> Diphosphate + dTDP-glucose (R02328, EC 2.7.7.24). Catalysed by glucose-1-phosphate thymidylyltransferase: rffH (WFL_19955).
Step 2: dTDP-glucose => dTDP-4-oxo-6-deoxy-D-glucose. dTDP-glucose <=> dTDP-4-oxo-6-deoxy-D-glucose + H2O (R06513, EC 4.2.1.46). Catalysed by dTDP-glucose 4,6-dehydratase: rffG (WFL_19950).
Step 3: dTDP-4-oxo-6-deoxy-D-glucose => dTDP-4-dehydro-beta-L-rhamnose. Reaction R06514. No gene is listed for this step.
Step 4: dTDP-4-dehydro-beta-L-rhamnose => dTDP-L-rhamnose. Reaction R02777. No gene is listed for this step.

## Further reactions
  D-Glucose 1-phosphate <=> D-Glucose 6-phosphate (R08639, EC 5.4.2.2). Catalysed by phosphoglucomutase: pgm (WFL_03640).
  1D-myo-Inositol 3-phosphate => myo-Inositol. 1D-myo-Inositol 3-phosphate + H2O <=> myo-Inositol + Orthophosphate (R01187, EC 3.1.3.25). Catalysed by myo-inositol-1(or 4)-monophosphatase: suhB (WFL_13510).
  D-Glucose => D-Glucose 6-phosphate. ATP + D-Glucose <=> ADP + D-Glucose 6-phosphate (R00299, EC 2.7.1.2). Catalysed by glucokinase: glk (WFL_12860).

## Compounds on the reference map, across all species
D-Glucose; D-Glucose 6-phosphate; D-Glucose 1-phosphate; myo-Inositol; Streptomycin; dTDP-4-dehydro-beta-L-rhamnose; 2,4,6/3,5-Pentahydroxycyclohexanone; dTDP-glucose; Streptidine 6-phosphate; Streptomycin 6-phosphate; 1-Amino-1-deoxy-scyllo-inositol; Dihydrostreptomycin 6-phosphate; 1-Amino-1-deoxy-scyllo-inositol 4-phosphate; 1-Guanidino-1-deoxy-scyllo-inositol 4-phosphate; 1D-1-Guanidino-3-amino-1,3-dideoxy-scyllo-inositol; dTDP-L-rhamnose; dTDP-L-dihydrostreptose; 1D-myo-Inositol 3-phosphate; 1-Guanidino-1-deoxy-scyllo-inositol; 1D-1-Guanidino-1-deoxy-3-dehydro-scyllo-inositol; O-(1->4)-alpha-L-Dihydrostreptosyl-streptidine 6-phosphate; NDP-N-methyl-L-glucosamine; N1-Amidinostreptamine 6-phosphate; dTDP-4-oxo-6-deoxy-D-glucose

## Drugs
  Streptomycin (INN)

## Related pathways
  Polyketide sugar unit biosynthesis
